halo_metacycmodel_50 (Halo-GEM): CMP-8-amino-3,8-dideoxy-D-manno-octulosonate biosynthesis
Organism: an organism that the file does not name
3 reactions and 3 genes.

1. 3-deoxy-D-manno-octulosonate 8-phosphate synthase;3-deoxy-8-phosphooctulonate synthase, EC 2.5.1.55
   D-arabinofuranose 5-phosphate + phosphoenolpyruvate + H2O -> 3-deoxy-D-manno-octulosonate 8-phosphate + phosphate  (system)
   Genes: g2689

2. 3-deoxy-D-manno-octulosonate 8-phosphate phosphatase, EC 3.1.3.45
   3-deoxy-D-manno-octulosonate 8-phosphate + H2O -> 3-deoxy-alpha-D-manno-2-octulosonate + phosphate  (system)
   Genes: g0392

3. arabinose-5-phosphate isomerase;D-arabinose 5-phosphate isomerase, EC 5.3.1.13
   aldehydo-D-arabinose 5-phosphate <-> D-ribulose 5-phosphate  (system)
   Genes: g0391

Genes: g2689, g0392, g0391